One subsystem of Path2Models BMID000000142048, a genome-scale metabolic model of Haemophilus influenzae (strain PittEE): 1 reaction and 1 gene.
The model assigns no subsystems; reactions are grouped by the KEGG pathway of their KEGG reaction, so a group may be only a fragment of its pathway. Arrows are two-way because the pipeline did not curate directions.

1. sedoheptulose-7-phosphate:D-glyceraldehyde-3-phosphate glycolaldehydetransferase, EC 2.2.1.-, 2.2.1.1
   sedoheptulose 7-phosphate(2-) + 1-deoxy-1-imino-D-erythrose 4-phosphate <=> 3-amino-3-deoxy-D-fructose 6-phosphate + D-ribose 5-phosphate  (intracellular)
   Genes: CGSHiEE_06900

Subsystem: Biosynthesis of ansamycins